One subsystem of SRR9205963.asm1 (Gibbons-Lab/2021_microbiome_course_data), a genome-scale metabolic model of an organism or community that the file does not name: 16 reactions and 6 genes.
The model file names no subsystems; reactions are grouped by the subsystem or pathway that their identifiers have in BiGG, VMH, KEGG or MetaCyc, so a group may be only a fragment of its pathway.

reaction | equation | compartment | EC | gene rule | PMID
Fatty acid  CoA ligase  tetradecenoate | ATP + CoA + Tetradecenoate (n-C14:1) -> AMP + Diphosphate + Tetradecenoyl-CoA (n-C14:1CoA) | cytosol | 6.2.1.3 | k141_61_41 or k141_62_73 or k141_72_28 | -
Fatty acid  CoA ligase  pentanoate | ATP + CoA + Pentanoate -> AMP + Diphosphate + Pentanoyl-CoA | cytosol | - | k141_62_73 | -
Fatty acid  CoA ligase  hexanoate | ATP + CoA + Hexanoate (n-C6:0) -> AMP + Hexanoyl-CoA (n-C6:0CoA) + Diphosphate | cytosol | - | k141_62_73 | -
Malonyl-CoA Decarboxylase cytoplasmic | H+ + Malonyl CoA -> Acetyl-CoA + CO2 | cytosol | 4.1.1.9 | k141_39_104 | -
Fatty acid synthase  n C80   lumped reaction | Acetyl-CoA + 8 H+ + 3 Malonyl CoA + 6 NADPH -> 3 CO2 + 4 CoA + 2 H2O + 6 NADP+ + Octanoate (n-C8:0) | cytosol | 2.3.1.85 | k141_49_57 | -
Fatty acid synthase  n C100 | 3 H+ + Malonyl CoA + 2 NADPH + Octanoate (n-C8:0) -> CO2 + CoA + Decanoate (n-C10:0) + H2O + 2 NADP+ | cytosol | 2.3.1.85 | k141_49_57 | -
Fatty acid synthase  n C120 | Decanoate (n-C10:0) + 3 H+ + Malonyl CoA + 2 NADPH -> CO2 + CoA + Dodecanoate (n-C12:0) + H2O + 2 NADP+ | cytosol | 2.3.1.85 | k141_49_57 | -
Fatty acid synthase  n C140 | Dodecanoate (n-C12:0) + 3 H+ + Malonyl CoA + 2 NADPH -> CO2 + CoA + H2O + 2 NADP+ + Tetradecanoate (n-C14:0) | cytosol | 2.3.1.85 | k141_37_33 or k141_49_57 | -
Fatty acid oxidation (tetradecanoate) | ATP + 7 CoA + 6 FAD + 6 H2O + 6 NAD+ + Tetradecanoate (n-C14:0) -> 7 Acetyl-CoA + AMP + 6 FADH2 + 6 H+ + 6 NADH + Diphosphate | cytosol | - | - | -
Fatty acid synthase  n C160 | 3 H+ + Malonyl CoA + 2 NADPH + Tetradecanoate (n-C14:0) -> CO2 + CoA + H2O + Hexadecanoate (n-C16:0) + 2 NADP+ | cytosol | 2.3.1.85 | k141_49_57 | -
Fatty acid synthase  n C180 | 3 H+ + Hexadecanoate (n-C16:0) + Malonyl CoA + 2 NADPH -> CO2 + CoA + H2O + 2 NADP+ + Octadecanoate (n-C18:0) | cytosol | 2.3.1.85 | k141_49_57 | -
Fatty acid oxidation (octadecanoate) | ATP + 9 CoA + 8 FAD + 8 H2O + 8 NAD+ + Octadecanoate (n-C18:0) -> 9 Acetyl-CoA + AMP + 8 FADH2 + 8 H+ + 8 NADH + Diphosphate | cytosol | - | - | -
Fatty acid synthase  n C181 | 4 H+ + Hexadecanoate (n-C16:0) + Malonyl CoA + 3 NADPH + O2 -> CO2 + CoA + 3 H2O + 3 NADP+ + Octadecenoate (n-C18:1) | cytosol | - | k141_49_57 | -
Fatty acid synthase  n C161 | 4 H+ + Malonyl CoA + 3 NADPH + O2 + Tetradecanoate (n-C14:0) -> CO2 + CoA + 3 H2O + Hexadecenoate (n-C16:1) + 3 NADP+ | cytosol | - | k141_49_57 | -
FAO11 | ATP + 8 CoA + 6 FAD + 7 H2O + Hexadecenoate (n-C16:1) + 7 NAD+ -> 8 Acetyl-CoA + AMP + 6 FADH2 + 7 H+ + 7 NADH + Diphosphate | cytosol | - | - | -
Long-Chain-Fatty-Acid Coenzyme A Ligase | ATP + CoA + Dodecanoate (n-C12:0) -> AMP + Dodecanoyl-CoA (n-C12:0CoA) + Diphosphate | cytosol | - | k141_61_41 or k141_62_73 or k141_72_28 | -

Genes: k141_61_41, k141_62_73, k141_72_28, k141_49_57, k141_37_33, k141_39_104

Subsystem: Fatty Acid Metabolism